AGORA2 Streptococcus agalactiae GB00097: Folate metabolism
Organism: Streptococcus agalactiae GB00097
29 reactions and 28 genes.

reaction | equation | compartment | EC | gene rule | PMID
4-amino-4-deoxychorismate synthase | chorismate + L-glutamine -> 4-amino-4-deoxychorismate + L-glutamate | cytosol | 2.6.1.85 | 1154901.3.1132_21.peg or 1154901.3.1595_22.peg | -
4-aminobenzoate synthase | 4-amino-4-deoxychorismate -> 4-Aminobenzoate + H+ + Pyruvate | cytosol | 4.1.3.38 | 1154901.3.1595_22.peg | -
dihydropteroate synthase | 2-Amino-4-hydroxy-6-hydroxymethyl-7,8-dihydropteridine + 4-Aminobenzoate -> Dihydropteroate + H2O | cytosol | 2.5.1.15 | (folP or SAG0310_RS118390) or aroA | -
dihydrofolate synthase | ATP + Dihydropteroate + L-glutamate -> ADP + 7,8-Dihydrofolate + H+ + phosphate | cytosol | 6.3.2.12 | 1154901.3.356_11_19.peg | -
dihydrofolate reductase | 7,8-Dihydrofolate + NADP+ <-> Folate + NADPH | cytosol | 1.5.1.3 | SAG0310_RS111775 or QOR44_RS06445 or QOR44_RS08795 | -
Dihydrofolate Reductase | 7,8-Dihydrofolate + H+ + NADPH <-> NADP+ + 5,6,7,8-Tetrahydrofolate | cytosol | 1.5.1.3 | 1154901.3.1741_12.peg | -
5-Formyltetrahydrofolate:L-glutamate N-formiminotransferase | 5-formyltetrahydrofolate(2-) + L-glutamate <-> H+ + N-Formyl-L-glutamate + 5,6,7,8-Tetrahydrofolate | cytosol | - | fmt or SAG0310_RS110695 | -
TetrahydrofolateL-glutamate gamma-ligase (ADP-forming) | ATP + L-glutamate + 5,6,7,8-Tetrahydrofolate -> ADP + H+ + phosphate + Tetrahydrofolyl-[Glu](2) | cytosol | 6.3.2.17 | 1154901.3.356_11_19.peg | -
Formate-Tetrahydrofolate Ligase | ATP + Formate + 5,6,7,8-Tetrahydrofolate -> 10-Formyltetrahydrofolate + ADP + phosphate | cytosol | 6.3.2.17 | SAG0310_RS118110 or WP_000845311.1 | -
Folylpolyglutamate Synthetase (10Fthf) | 10-Formyltetrahydrofolate + ATP + 4 L-glutamate -> 10-formyltetrahydrofolate-[Glu](5) + ADP + 3 H2O + H+ + phosphate | cytosol | 6.3.2.17 | SAG0310_RS118400 and (WP_000222111.1 or SAG0310_RS118400) | -
Methenyltetrahydrofolate Cyclohydrolase | H2O + 5,10-Methenyltetrahydrofolate <-> 10-Formyltetrahydrofolate + H+ | cytosol | 3.5.4.9 | (WP_000845311.1 or SAG0310_RS118110) or (SAG0310_RS114565 and SAG0310_RS114565) | -
Glutamate formiminotransferase (EC 2.1.2.5) @ Glutamate formyltransferase | 5-Formiminotetrahydrofolate + L-glutamate <-> N-Formimidoyl-L-glutamate + H+ + 5,6,7,8-Tetrahydrofolate | cytosol | 2.1.2.5 | SAG0310_RS110695 or fmt | -
Glycine Cleavage System | Glycine + NAD+ + 5,6,7,8-Tetrahydrofolate -> CO2 + 5,10-Methylenetetrahydrofolate + NADH + Ammonium | cytosol | 2.1.2.10 | SAG0310_RS112985 or WP_000685108.1 | -
methylenetetrahydrofolate reductase NADPH2 | 5-Methyltetrahydrofolate + NADP+ <-> 2 H+ + 5,10-Methylenetetrahydrofolate + NADPH | cytosol | 1.5.1.20 | SAG0310_RS119665 | -
Methylenetetrahydrofolate Dehydrogenase (NADP) | 5,10-Methylenetetrahydrofolate + NADP+ <-> 5,10-Methenyltetrahydrofolate + NADPH | cytosol | 1.5.1.5 | SAG0310_RS114565 and SAG0310_RS114565 | -
aminomethyltransferase | 5-formyltetrahydrofolate(2-) + H+ <-> H2O + 5,10-Methenyltetrahydrofolate | cytosol | - | SAG0310_RS112985 or WP_000685108.1 | -
rxn03005 | N2-Formyl-N1-(5-phospho-D-ribosyl)glycinamide + 2 H+ + 5,6,7,8-Tetrahydrofolate <-> N1-(5-Phospho-D-ribosyl)glycinamide + H2O + 5,10-Methenyltetrahydrofolate | cytosol | - | WP_000685108.1 or SAG0310_RS112985 | -
dihydropteroate synthase | 2-Amino-4-hydroxy-6-hydroxymethyl-7,8-dihydropteridine diphosphate + 4-Aminobenzoate -> Dihydropteroate + Diphosphate | cytosol | 2.5.1.15 | 1154901.3.358.peg | -
alkaline phosphatase (Dihydroneopterin) | 7,8-dihydroneopterin 3-triphosphate(4-) + 3 H2O -> Dihydroneopterin + 2 H+ + 3 phosphate | cytosol | 3.1.3.1 | WP_000721265.1 | -
dihydroneopterin aldolase | Dihydroneopterin -> 2-Amino-4-hydroxy-6-hydroxymethyl-7,8-dihydropteridine + glycolaldehyde | cytosol | 4.1.2.25 | 1154901.3.359_7.peg | -
2-amino-4-hydroxy-6-hydroxymethyldihydropteridine diphosphokinase | 2-Amino-4-hydroxy-6-hydroxymethyl-7,8-dihydropteridine + ATP -> 2-Amino-4-hydroxy-6-hydroxymethyl-7,8-dihydropteridine diphosphate + AMP + H+ | cytosol | 2.7.6.3 | 1154901.3.360.peg | -
Meso-diaminopimelate D-dehydrogenase | meso-2,6-Diaminoheptanedioate + H2O + NADP+ <-> H+ + L-2-Amino-6-oxopimelate + NADPH + Ammonium | cytosol | 1.4.1.16 | WP_000200442.1 | -
Dihydroneopterin triphosphate pyrophosphatase | 7,8-dihydroneopterin 3-triphosphate(4-) + H2O -> Dihydroneopterin monophosphate + H+ + Diphosphate | cytosol | 3.6.1.- | - | -
Dihydroneopterin monophosphate dephosphorylase | Dihydroneopterin monophosphate + H2O -> Dihydroneopterin + phosphate | cytosol | 3.6.1.- | - | -
5-Formethyltetrahydrofolate Cyclo-Ligase | 5-formyltetrahydrofolate(2-) + ATP -> ADP + 5,10-Methenyltetrahydrofolate + phosphate | cytosol | 6.3.3.2 | SAG0310_RS112455 or WP_000412418.1 | -
GTP 7, 8-8, 9-Dihydrolase | GTP + H2O -> Formamidopyrimidine nucleoside triphosphate | cytosol | 3.5.4.16 | SAG0310_RS118395 | -
Formamidopyrimidine Nucleoside Triphosphate 7, 8-8, 9-Dihydrolase | Formamidopyrimidine nucleoside triphosphate + H2O -> 2,5-Diaminopyrimidine nucleoside triphosphate + Formate + H+ | cytosol | 3.5.4.16 | SAG0310_RS118395 | -
GTP 7, 8-8, 9-Dihydrolase | 2,5-Diaminopyrimidine nucleoside triphosphate -> 2,5-Diamino-6-(5-triphosphoryl-3,4-trihydroxy-2-oxopentyl)- amino-4-oxopyrimidine | cytosol | 3.5.4.16 | SAG0310_RS118395 | -
2-Amino-4-Hydroxy-6- (Erythro-1, 2, 3-Trihydroxypropyl) Dihydropteridine Triphosphate 7, 8-8, 9-Dihydrolase | 7,8-dihydroneopterin 3-triphosphate(4-) + H2O -> 2,5-Diamino-6-(5-triphosphoryl-3,4-trihydroxy-2-oxopentyl)- amino-4-oxopyrimidine | cytosol | 3.5.4.16 | SAG0310_RS118395 | -